One subsystem of blankName (JBiaggi/GECKO), a genome-scale metabolic model of Yarrowia lipolytica CLIB122: 14 reactions and 12 genes.

1. formaldehyde dehydrogenase
   NAD + formaldehyde + glutathione + 0.467364 prot_Q6C297 -> H+_p+1 + NADH + S-formylglutathione  (cytoplasm)
   Genes: YALI0F09603g

2. formaldehyde dehydrogenase (reversible)
   H+_p+1 + NADH + S-formylglutathione + 0.32533 prot_Q6C297 -> NAD + formaldehyde + glutathione  (cytoplasm)
   Genes: YALI0F09603g

3. S-formylglutathione hydralase (reversible)
   H+_p+1 + formate + glutathione + 2.68036 prot_Q6CBB1 -> H2O + S-formylglutathione  (cytoplasm)
   Genes: YALI0C20405g

4. S-formylglutathione hydralase
   H2O + S-formylglutathione + 0.350234 prot_Q6CBB1 -> H+_p+1 + formate + glutathione  (cytoplasm)
   Genes: YALI0C20405g

5. formate dehydrogenase
   NAD + formate + 2.35892 prot_Q6CH50 -> NADH + carbon dioxide  (cytoplasm)
   Genes: YALI0A12353g

6. formate dehydrogenase
   NAD + formate + 4.98162 prot_Q6C009 -> NADH + carbon dioxide  (cytoplasm)
   Genes: YALI0F28765g

7. formate dehydrogenase
   NAD + formate + 4.26859 prot_Q6CDZ5 -> NADH + carbon dioxide  (cytoplasm)
   Genes: YALI0B19976g

8. formate dehydrogenase
   NAD + formate + 4.87764 prot_Q6CDN8 -> NADH + carbon dioxide  (cytoplasm)
   Genes: YALI0B22506g

9. formate dehydrogenase
   NAD + formate + 3.9406 prot_Q6CCN0 -> NADH + carbon dioxide  (cytoplasm)
   Genes: YALI0C08074g

10. formate dehydrogenase
   NAD + formate + 4.75176 prot_Q6CBY8 -> NADH + carbon dioxide  (cytoplasm)
   Genes: YALI0C14344g

11. formate dehydrogenase
   NAD + formate + 3.11284 prot_Q6C5X6 -> NADH + carbon dioxide  (cytoplasm)
   Genes: YALI0E14256g

12. formate dehydrogenase
   NAD + formate + 4.01275 prot_Q6C5R4 -> NADH + carbon dioxide  (cytoplasm)
   Genes: YALI0E15840g

13. formate dehydrogenase
   NAD + formate + 4.2203 prot_Q6C1S2 -> NADH + carbon dioxide  (cytoplasm)
   Genes: YALI0F13937g

14. formate dehydrogenase
   NAD + formate + 4.72794 prot_Q6C1I4 -> NADH + carbon dioxide  (cytoplasm)
   Genes: YALI0F15983g

Subsystem: Methane metabolism